Pathway: Lysine degradation - Geobacillus sp. C56-T3
KEGG pathway gct00310
Organism: Geobacillus sp. C56-T3 (Prokaryotes > Bacteria > Bacilli > Geobacillus)
The steps and any description are KEGG's general ones. This genome's genes are matched to them by orthology.
Class: Metabolism > Amino acid metabolism

Reactions
* 5-Aminopentanoate <=> 5-Oxopentanoate. 5-Aminopentanoate + 2-Oxoglutarate <=> 5-Oxopentanoate + L-Glutamate (R02274, EC 2.6.1.48). Catalysed by 4-aminobutyrate aminotransferase / (S)-3-amino-2-methylpropionate transaminase / 5-aminovalerate transaminase: GC56T3_1608.
* Crotonoyl-CoA => (S)-3-Hydroxybutanoyl-CoA. (S)-3-Hydroxybutanoyl-CoA <=> Crotonoyl-CoA + H2O (R03026, EC 4.2.1.17). Catalysed by enoyl-CoA hydratase: GC56T3_1489.
* Acetoacetyl-CoA => Acetyl-CoA. 2 Acetyl-CoA <=> CoA + Acetoacetyl-CoA (R00238, EC 2.3.1.9). Catalysed by acetyl-CoA C-acetyltransferase: GC56T3_1853, GC56T3_3381.
* [Dihydrolipoyllysine-residue succinyltransferase] S-glutaryldihydrolipoyllysine => Glutaryl-CoA. Glutaryl-CoA + Enzyme N6-(dihydrolipoyl)lysine <=> CoA + [Dihydrolipoyllysine-residue succinyltransferase] S-glutaryldihydrolipoyllysine (R02571, EC 2.3.1.61). Catalysed by 2-oxoglutarate dehydrogenase E2 component (dihydrolipoamide succinyltransferase): GC56T3_2548.
* Enzyme N6-(dihydrolipoyl)lysine => Enzyme N6-(lipoyl)lysine. Enzyme N6-(dihydrolipoyl)lysine + NAD+ <=> Enzyme N6-(lipoyl)lysine + NADH + H+ (R07618, EC 1.8.1.4). Catalysed by dihydrolipoyl dehydrogenase: GC56T3_1111, GC56T3_2512.
* D-Lysine <=> 6-Amino-2-oxohexanoate. D-Lysine + 2-Oxo acid <=> 6-Amino-2-oxohexanoate + D-Amino acid (R02851, EC 2.6.1.21). Catalysed by D-alanine transaminase: GC56T3_2889.
* 4-Trimethylammoniobutanal => 4-Trimethylammoniobutanoate. 4-Trimethylammoniobutanal + NAD+ + H2O <=> 4-Trimethylammoniobutanoate + NADH + H+ (R03283, EC 1.2.1.3). Catalysed by aldehyde dehydrogenase (NAD+): GC56T3_0175, GC56T3_1491, GC56T3_2046.
